# Cardiolipin Biosynthesis CL(a-13:0/i-22:0/a-17:0/i-15:0) (SMP0048540, PW049447)

Organism: Homo sapiens
Category: Disease

## Description
Cardiolipin (CL) is an important component of the inner mitochondrial membrane where it constitutes about 20% of the total lipid composition. It is essential for the optimal function of numerous enzymes that are involved in mitochondrial energy metabolism. (Wikipedia) Cardiolipin biosynthesis occurs mainly in the mitochondria, but there also exists an alternative synthesis route for CDP-diacylglycerol that takes place in the endoplasmic reticulum. This second route may supplement this pathway. All membrane-localized enzymes are coloured dark green in the image. First, dihydroxyacetone phosphate (or glycerone phosphate) from glycolysis is used by the cytosolic enzyme glycerol-3-phosphate dehydrogenase [NAD(+)] to synthesize sn-glycerol 3-phosphate. Second, the mitochondrial outer membrane enzyme glycerol-3-phosphate acyltransferase esterifies an acyl-group to the sn-1 position of sn-glycerol 3-phosphate to form 1-acyl-sn-glycerol 3-phosphate (lysophosphatidic acid or LPA). Third, the enzyme 1-acyl-sn-glycerol-3-phosphate acyltransferase converts LPA into phosphatidic acid (PA or 1,2-diacyl-sn-glycerol 3-phosphate) by esterifying an acyl-group to the sn-2 position of the glycerol backbone. PA is then transferred to the inner mitochondrial membrane to continue cardiolipin synthesis. Fourth, magnesium-dependent phosphatidate cytidylyltransferase catalyzes the conversion of PA into CDP-diacylglycerol. Fifth, CDP-diacylglycerol--glycerol-3-phosphate 3-phosphatidyltransferase synthesizes phosphatidylglycerophosphate (PGP). Sixth, phosphatidylglycerophosphatase and protein-tyrosine phosphatase dephosphorylates PGP to form phosphatidylglycerol (PG). Last, cardiolipin synthase catalyzes the synthesis of cardiolipin by transferring a phosphatidyl group from a second CDP-diacylglycerol to PG. It requires a divalent metal cation cofactor. Newly synthesized cardiolipins undergo remodeling, a process carried out by the enzyme tafazzin. A mutated tafazzin gene disrupts this post-synthetic remodeling and causes Barth syndrome (BTHS), an X-linked human disease (PMID: 16973164). BTHS patients seem to lack acyl specificity and consequently, many potential cardiolipin species can exist (PMID: 16226238).

## Reactions and transport
1. NADH + Dihydroxyacetone phosphate + Hydrogen Ion => NAD + Glycerol 3-phosphate; enzyme: Glycerol-3-phosphate dehydrogenase [NAD(+)], cytoplasmic (GPD1)
2. Anteisotridecanoyl-CoA + Glycerol 3-phosphate => Coenzyme A + LPA(a-13:0/0:0); enzyme: Glycerol-3-phosphate acyltransferase 1, mitochondrial (GPAM)
3. LPA(a-13:0/0:0) + Isodocosanoyl-CoA => Coenzyme A + PA(a-13:0/i-22:0); enzyme: 1-acyl-sn-glycerol-3-phosphate acyltransferase epsilon (AGPAT5)
4. Cytidine triphosphate + PA(a-13:0/i-22:0) => CDP-DG(a-13:0/i-22:0) + Pyrophosphate; enzyme: Phosphatidate cytidylyltransferase 2 (CDS2); EC 2.7.7.41
5. CDP-DG(a-13:0/i-22:0) + Glycerol 3-phosphate => PGP(a-13:0/i-22:0) + Cytidine monophosphate; enzyme: CDP-diacylglycerol--glycerol-3-phosphate 3-phosphatidyltransferase, mitochondrial (PGS1); EC 2.7.8.5
6. PGP(a-13:0/i-22:0) + Water => PG(a-13:0/i-22:0) + Phosphate; enzyme: Phosphatidylglycerophosphatase and protein-tyrosine phosphatase 1 (PTPMT1)
7. CDP-DG(a-17:0/i-15:0) + PG(a-13:0/i-22:0) => CL(a-13:0/i-22:0/a-17:0/i-15:0) + Cytidine monophosphate; enzyme: Cardiolipin synthase (CRLS1)

## Linked pathways
Glycolysis via Dihydroxyacetone phosphate

## Proteins
Phosphatidate cytidylyltransferase 2 (CDS2, O95674); Cardiolipin synthase (CRLS1, Q9UJA2); CDP-diacylglycerol--glycerol-3-phosphate 3-phosphatidyltransferase, mitochondrial (PGS1, Q32NB8); Glycerol-3-phosphate acyltransferase 1, mitochondrial (GPAM, Q9HCL2); Glycerol-3-phosphate dehydrogenase [NAD(+)], cytoplasmic (GPD1, P21695); Phosphatidylglycerophosphatase and protein-tyrosine phosphatase 1 (PTPMT1, Q8WUK0); 1-acyl-sn-glycerol-3-phosphate acyltransferase epsilon (AGPAT5, Q9NUQ2)

## Metabolites
Anteisotridecanoyl-CoA; CDP-DG(a-13:0/i-22:0); CDP-DG(a-17:0/i-15:0); CL(a-13:0/i-22:0/a-17:0/i-15:0); Coenzyme A; Cytidine monophosphate; Cytidine triphosphate; Dihydroxyacetone phosphate; Glycerol 3-phosphate; Hydrogen Ion; Isodocosanoyl-CoA; LPA(a-13:0/0:0); NAD; NADH; PA(a-13:0/i-22:0); PG(a-13:0/i-22:0); PGP(a-13:0/i-22:0); Phosphate; Pyrophosphate; Water

## References
PMID 16678169, PMID 21173190, PMID 22409430, PMID 18238778, PMID 16460752, PMID 24549054, PMID 7772607, PMID 14702039, PMID 17974005